Pathway: beta-Alanine metabolism - Xanthomonas oryzae pv. oryzae MAFF 311018
KEGG pathway xom00410
Organism: Xanthomonas oryzae pv. oryzae MAFF 311018 (Prokaryotes > Bacteria > other Gammaproteobacteria > Xanthomonas)
Derived from the reference map by orthology, which does not show that the pathway is active here.
Class: Metabolism > Metabolism of other amino acids

Reactions
* Propenoyl-CoA <=> 3-Hydroxypropionyl-CoA. 3-Hydroxypropionyl-CoA <=> Propenoyl-CoA + H2O (R03045, EC 4.2.1.17). Catalysed by 3-hydroxyacyl-CoA dehydrogenase / enoyl-CoA hydratase / 3-hydroxybutyryl-CoA epimerase: XOO1744.
* 3-Oxopropanoate => Acetyl-CoA. 3-Oxopropanoate + CoA + NAD+ <=> Acetyl-CoA + CO2 + NADH + H+ (R00705, EC 1.2.1.18, 1.2.1.27). Catalysed by malonate-semialdehyde dehydrogenase (acetylating) / methylmalonate-semialdehyde dehydrogenase: XOO1738.
* 3-Oxopropanoate => Acetyl-CoA. 3-Oxopropanoate + CoA + NADP+ <=> Acetyl-CoA + CO2 + NADPH + H+ (R00706, EC 1.2.1.18). Catalysed by malonate-semialdehyde dehydrogenase (acetylating) / methylmalonate-semialdehyde dehydrogenase: XOO1738.
* 3-Oxopropanoate <=> beta-Alanine. L-Alanine + 3-Oxopropanoate <=> Pyruvate + beta-Alanine (R00907, EC 2.6.1.18). Catalysed by beta-alanine--pyruvate transaminase: XOO2635.
* beta-Alanine => Pantothenate. ATP + (R)-Pantoate + beta-Alanine <=> AMP + Diphosphate + Pantothenate (R02473, EC 6.3.2.1). Catalysed by pantoate--beta-alanine ligase: XOO2244.
* L-Aspartate => beta-Alanine. L-Aspartate <=> beta-Alanine + CO2 (R00489, EC 4.1.1.11). Catalysed by aspartate 1-decarboxylase: XOO2243.
* 3-Aminopropanal => beta-Alanine. 3-Aminopropanal + NAD+ + H2O <=> beta-Alanine + NADH + H+ (R00904, EC 1.2.1.3). Catalysed by aldehyde dehydrogenase (NAD+): XOO3521.
* 4-Aminobutyraldehyde => 4-Aminobutanoate. 4-Aminobutyraldehyde + NAD+ + H2O <=> 4-Aminobutanoate + NADH + H+ (R02549, EC 1.2.1.3). Catalysed by aldehyde dehydrogenase (NAD+): XOO3521.
